Glycerophospholipid metabolism in an organism or community that the file does not name (part 2 of 2)
Subsystem of S_sonnei (behzadk/ParaGEM), a genome-scale metabolic model of an organism or community that the file does not name. It holds 224 reactions and 27 genes.
The model file names no subsystems; reactions are grouped by the subsystem or pathway that their identifiers have in BiGG, VMH, KEGG or MetaCyc, so a group may be only a fragment of its pathway.

117. Lysophospholipase L2 (2-acylglycerophosphotidate, n-C16:0), EC 3.1.1.5
   2-hexadecanoyl-sn-glycerol 3-phosphate + H2O → Glycerol 3-phosphate + 2 H+ + Hexadecanoate (n-C16:0)  (cytosol)
   Genes: EFZ53286_1

118. Lysophospholipase L2 (2-acylglycerophosphotidate, n-C16:1)
   2-hexadec-9-enoyl-sn-glycerol 3-phosphate + H2O → Glycerol 3-phosphate + 2 H+ + Hexadecenoate (n-C16:1)  (cytosol)
   Genes: EFZ53286_1

119. Lysophospholipase L2 (2-acylglycerophosphotidate, n-C18:0), EC 3.1.1.5
   2-octadecanoyl-sn-glycerol 3-phosphate + H2O → Glycerol 3-phosphate + 2 H+ + Octadecanoate (n-C18:0)  (cytosol)
   Genes: EFZ53286_1

120. Lysophospholipase L2 (2-acylglycerophosphotidate, n-C18:1)
   2-octadec-11-enoyl-sn-glycerol 3-phosphate + H2O → Glycerol 3-phosphate + 2 H+ + Octadecenoate (n-C18:1)  (cytosol)
   Genes: EFZ53286_1

121. Lysophospholipase L2 (2-acylglycerophosphoethanolamine, n-C12:0)
   2-Acyl-sn-glycero-3-phosphoethanolamine (n-C12:0) + H2O → Dodecanoate (n-C12:0) + Sn-Glycero-3-phosphoethanolamine + H+  (cytosol)
   Genes: EFZ53286_1

122. Glycerophosphodiester phosphodiesterase (Glycerophosphoethanolamine), EC 3.1.4.46
   Sn-Glycero-3-phosphoethanolamine + H2O → Ethanolamine + Glycerol 3-phosphate + H+  (cytosol)
   Genes: EFZ50569_1 or EFZ54278_1

123. Lysophospholipase L2 (2-acylglycerophosphoethanolamine, n-C14:0)
   2-Acyl-sn-glycero-3-phosphoethanolamine (n-C14:0) + H2O → Sn-Glycero-3-phosphoethanolamine + H+ + Tetradecanoate (n-C14:0)  (cytosol)
   Genes: EFZ53286_1

124. Lysophospholipase L2 (2-acylglycerophosphoethanolamine, n-C14:1)
   2-Acyl-sn-glycero-3-phosphoethanolamine (n-C14:1) + H2O → Sn-Glycero-3-phosphoethanolamine + H+ + Tetradecenoate (n-C14:1)  (cytosol)
   Genes: EFZ53286_1

125. Lysophospholipase L2 (2-acylglycerophosphoethanolamine, n-C16:0), EC 3.1.1.5
   2-Acyl-sn-glycero-3-phosphoethanolamine (n-C16:0) + H2O → Sn-Glycero-3-phosphoethanolamine + H+ + Hexadecanoate (n-C16:0)  (cytosol)
   Genes: EFZ53286_1 or EFZ55348_1

126. Lysophospholipase L2 (2-acylglycerophosphoethanolamine, n-C16:1)
   2-Acyl-sn-glycero-3-phosphoethanolamine (n-C16:1) + H2O → Sn-Glycero-3-phosphoethanolamine + H+ + Hexadecenoate (n-C16:1)  (cytosol)
   Genes: EFZ53286_1

127. Lysophospholipase L2 (2-acylglycerophosphoethanolamine, n-C18:0), EC 3.1.1.5
   2-Acyl-sn-glycero-3-phosphoethanolamine (n-C18:0) + H2O → Sn-Glycero-3-phosphoethanolamine + H+ + Octadecanoate (n-C18:0)  (cytosol)
   Genes: EFZ53286_1 or EFZ55348_1

128. Lysophospholipase L2 (2-acylglycerophosphoethanolamine, n-C18:1)
   2-Acyl-sn-glycero-3-phosphoethanolamine (n-C18:1) + H2O → Sn-Glycero-3-phosphoethanolamine + H+ + Octadecenoate (n-C18:1)  (cytosol)
   Genes: EFZ53286_1

129. Lysophospholipase L2 (2-acylglycerophosphoglycerol, n-C12:0)
   2-Acyl-sn-glycero-3-phosphoglycerol (n-C12:0) + H2O → Dodecanoate (n-C12:0) + Glycerophosphoglycerol + H+  (cytosol)
   Genes: EFZ53286_1

130. Glycerophosphodiester phosphodiesterase (Glycerophosphoglycerol), EC 3.1.4.46
   Glycerophosphoglycerol + H2O → Glycerol + Glycerol 3-phosphate + H+  (cytosol)
   Genes: EFZ50569_1 or EFZ54278_1

131. Lysophospholipase L2 (2-acylglycerophosphoglycerol, n-C14:0)
   2-Acyl-sn-glycero-3-phosphoglycerol (n-C14:0) + H2O → Glycerophosphoglycerol + H+ + Tetradecanoate (n-C14:0)  (cytosol)
   Genes: EFZ53286_1

132. Lysophospholipase L2 (2-acylglycerophosphoglycerol, n-C14:1)
   2-Acyl-sn-glycero-3-phosphoglycerol (n-C14:1) + H2O → Glycerophosphoglycerol + H+ + Tetradecenoate (n-C14:1)  (cytosol)
   Genes: EFZ53286_1

133. Lysophospholipase L2 (2-acylglycerophosphoglycerol, n-C16:0)
   2-Acyl-sn-glycero-3-phosphoglycerol (n-C16:0) + H2O → Glycerophosphoglycerol + H+ + Hexadecanoate (n-C16:0)  (cytosol)
   Genes: EFZ53286_1

134. Lysophospholipase L2 (2-acylglycerophosphoglycerol, n-C16:1)
   2-Acyl-sn-glycero-3-phosphoglycerol (n-C16:1) + H2O → Glycerophosphoglycerol + H+ + Hexadecenoate (n-C16:1)  (cytosol)
   Genes: EFZ53286_1

135. Lysophospholipase L2 (2-acylglycerophosphoglycerol, n-C18:0)
   2-Acyl-sn-glycero-3-phosphoglycerol (n-C18:0) + H2O → Glycerophosphoglycerol + H+ + Octadecanoate (n-C18:0)  (cytosol)
   Genes: EFZ53286_1

136. Lysophospholipase L2 (2-acylglycerophosphoglycerol, n-C18:1)
   2-Acyl-sn-glycero-3-phosphoglycerol (n-C18:1) + H2O → Glycerophosphoglycerol + H+ + Octadecenoate (n-C18:1)  (cytosol)
   Genes: EFZ53286_1

137. Phosphatidylglycerol phosphate phosphatase (periplasm, n-C14:0), EC 3.1.3.27
   H2O + Phosphatidylglycerophosphate (didodecanoyl, n-C12:0) → Phosphatidylglycerol (didodecanoyl, n-C12:0) + Phosphate  (periplasm)
   Genes: EFZ50016_1 or EFZ53941_1

138. Cardiolipin synthase (periplasmic, n-C12:0)
   2 Phosphatidylglycerol (didodecanoyl, n-C12:0) ⇌ Cardiolipin (tetradodecanoyl, n-C12:0) + Glycerol  (periplasm)
   Genes: EFZ51324_1 or EFZ51493_1 or EFZ54100_1

139. Cardiolipin hydrolase (periplasm, n-C12:0)
   Cardiolipin (tetradodecanoyl, n-C12:0) + H2O → H+ + 1,2-didodecanoyl-sn-glycerol 3-phosphate + Phosphatidylglycerol (didodecanoyl, n-C12:0)  (periplasm)

140. Phospholipase A1 (phosphatidate, n-C12:0) (periplasm), EC 3.1.1.32
   H2O + 1,2-didodecanoyl-sn-glycerol 3-phosphate → 2-dodecanoyl-sn-glycerol 3-phosphate + Dodecanoate (n-C12:0)  (periplasm)
   Genes: EFZ53282_1

141. Phospholipase A2 (phosphatidate, n-C12:0) (periplasm), EC 3.1.1.4
   H2O + 1,2-didodecanoyl-sn-glycerol 3-phosphate → 1-dodecanoyl-sn-glycerol 3-phosphate + Dodecanoate (n-C12:0) + H+  (periplasm)
   Genes: EFZ53282_1

142. Lysophospholipase L1 (2-acylglycerophosphotidate, n-C12:0) (periplasm), EC 3.1.1.5
   1-dodecanoyl-sn-glycerol 3-phosphate + H2O → Dodecanoate (n-C12:0) + Glycerol 3-phosphate + H+  (periplasm)
   Genes: EFZ50114_1

143. Phospholipase A1 (phosphatidylglycerol, n-C12:0) (periplasm)
   H2O + Phosphatidylglycerol (didodecanoyl, n-C12:0) → 2-Acyl-sn-glycero-3-phosphoglycerol (n-C12:0) + Dodecanoate (n-C12:0) + H+  (periplasm)
   Genes: EFZ53282_1

144. Phospholipase A2 (phosphatidylglycerol, n-C12:0) (periplasm)
   H2O + Phosphatidylglycerol (didodecanoyl, n-C12:0) → 1-Acyl-sn-glycero-3-phosphoglycerol (n-C12:0) + Dodecanoate (n-C12:0) + H+  (periplasm)
   Genes: EFZ53282_1

145. Lysophospholipase L1 (2-acylglycerophosphoglycerol, n-C12:0) (periplasm)
   1-Acyl-sn-glycero-3-phosphoglycerol (n-C12:0) + H2O → Dodecanoate (n-C12:0) + Glycerophosphoglycerol + H+  (periplasm)
   Genes: EFZ50114_1

146. Glycerophosphodiester phosphodiesterase (Glycerophosphoglycerol), EC 3.1.4.46
   Glycerophosphoglycerol + H2O → Glycerol + Glycerol 3-phosphate + H+  (periplasm)
   Genes: EFZ54278_1

147. Cardiolipin synthase (periplasmic, n-C14:0)
   2 Phosphatidylglycerol (ditetradecanoyl, n-C14:0) ⇌ Cardiolipin (tetratetradecanoyl, n-C14:0) + Glycerol  (periplasm)
   Genes: EFZ51324_1 or EFZ51493_1 or EFZ54100_1

148. Cardiolipin hydrolase (periplasm, n-C14:0)
   Cardiolipin (tetratetradecanoyl, n-C14:0) + H2O → H+ + 1,2-ditetradecanoyl-sn-glycerol 3-phosphate + Phosphatidylglycerol (ditetradecanoyl, n-C14:0)  (periplasm)

149. Phospholipase A1 (phosphatidate, n-C14:0) (periplasm), EC 3.1.1.32
   H2O + 1,2-ditetradecanoyl-sn-glycerol 3-phosphate → 2-tetradecanoyl-sn-glycerol 3-phosphate + Tetradecanoate (n-C14:0)  (periplasm)
   Genes: EFZ53282_1

150. Phospholipase A2 (phosphatidate, n-C14:0) (periplasm), EC 3.1.1.4
   H2O + 1,2-ditetradecanoyl-sn-glycerol 3-phosphate → 1-tetradecanoyl-sn-glycerol 3-phosphate + H+ + Tetradecanoate (n-C14:0)  (periplasm)
   Genes: EFZ53282_1

151. Lysophospholipase L1 (2-acylglycerophosphotidate, n-C14:0) (periplasm), EC 3.1.1.5
   1-tetradecanoyl-sn-glycerol 3-phosphate + H2O → Glycerol 3-phosphate + H+ + Tetradecanoate (n-C14:0)  (periplasm)
   Genes: EFZ50114_1

152. Phospholipase A1 (phosphatidylglycerol, n-C14:0) (periplasm)
   H2O + Phosphatidylglycerol (ditetradecanoyl, n-C14:0) → 2-Acyl-sn-glycero-3-phosphoglycerol (n-C14:0) + H+ + Tetradecanoate (n-C14:0)  (periplasm)
   Genes: EFZ53282_1

153. Phospholipase A2 (phosphatidylglycerol, n-C14:0) (periplasm)
   H2O + Phosphatidylglycerol (ditetradecanoyl, n-C14:0) → 1-Acyl-sn-glycero-3-phosphoglycerol (n-C14:0) + H+ + Tetradecanoate (n-C14:0)  (periplasm)
   Genes: EFZ53282_1

154. Lysophospholipase L1 (2-acylglycerophosphoglycerol, n-C14:0) (periplasm)
   1-Acyl-sn-glycero-3-phosphoglycerol (n-C14:0) + H2O → Glycerophosphoglycerol + H+ + Tetradecanoate (n-C14:0)  (periplasm)
   Genes: EFZ50114_1

155. Cardiolipin synthase (periplasmic, n-C14:1)
   2 Phosphatidylglycerol (ditetradec-7-enoyl, n-C14:1) ⇌ Cardiolipin (tetratetradec-7-enoyl, n-C14:1) + Glycerol  (periplasm)
   Genes: EFZ51324_1 or EFZ51493_1 or EFZ54100_1

156. Cardiolipin hydrolase (periplasm, n-C14:1)
   Cardiolipin (tetratetradec-7-enoyl, n-C14:1) + H2O → H+ + 1,2-ditetradec-7-enoyl-sn-glycerol 3-phosphate + Phosphatidylglycerol (ditetradec-7-enoyl, n-C14:1)  (periplasm)

157. Phospholipase A1 (phosphatidate, n-C14:1) (periplasm), EC 3.1.1.32
   H2O + 1,2-ditetradec-7-enoyl-sn-glycerol 3-phosphate → 2-tetradec-7-enoyl-sn-glycerol 3-phosphate + Tetradecenoate (n-C14:1)  (periplasm)
   Genes: EFZ53282_1

158. Phospholipase A2 (phosphatidate, n-C14:1) (periplasm), EC 3.1.1.4
   H2O + 1,2-ditetradec-7-enoyl-sn-glycerol 3-phosphate → 1-tetradec-7-enoyl-sn-glycerol 3-phosphate + H+ + Tetradecenoate (n-C14:1)  (periplasm)
   Genes: EFZ53282_1

159. Lysophospholipase L1 (2-acylglycerophosphotidate, n-C14:1) (periplasm), EC 3.1.1.5
   1-tetradec-7-enoyl-sn-glycerol 3-phosphate + H2O → Glycerol 3-phosphate + H+ + Tetradecenoate (n-C14:1)  (periplasm)
   Genes: EFZ50114_1

160. Phospholipase A1 (phosphatidylglycerol, n-C14:1) (periplasm)
   H2O + Phosphatidylglycerol (ditetradec-7-enoyl, n-C14:1) → 2-Acyl-sn-glycero-3-phosphoglycerol (n-C14:1) + H+ + Tetradecenoate (n-C14:1)  (periplasm)
   Genes: EFZ53282_1

161. Phospholipase A2 (phosphatidylglycerol, n-C14:1) (periplasm)
   H2O + Phosphatidylglycerol (ditetradec-7-enoyl, n-C14:1) → 1-Acyl-sn-glycero-3-phosphoglycerol (n-C14:1) + H+ + Tetradecenoate (n-C14:1)  (periplasm)
   Genes: EFZ53282_1

162. Lysophospholipase L1 (2-acylglycerophosphoglycerol, n-C14:1) (periplasm)
   1-Acyl-sn-glycero-3-phosphoglycerol (n-C14:1) + H2O → Glycerophosphoglycerol + H+ + Tetradecenoate (n-C14:1)  (periplasm)
   Genes: EFZ50114_1

163. Cardiolipin synthase (periplasmic, n-C16:0)
   2 Phosphatidylglycerol (dihexadecanoyl, n-C16:0) ⇌ Cardiolipin (tetrahexadecanoyl, n-C16:0) + Glycerol  (periplasm)
   Genes: EFZ51324_1 or EFZ51493_1 or EFZ54100_1

164. Cardiolipin hydrolase (periplasm, n-C16:0)
   Cardiolipin (tetrahexadecanoyl, n-C16:0) + H2O → H+ + 1,2-dihexadecanoyl-sn-glycerol 3-phosphate + Phosphatidylglycerol (dihexadecanoyl, n-C16:0)  (periplasm)

165. Phospholipase A1 (phosphatidate, n-C16:0) (periplasm), EC 3.1.1.32
   H2O + 1,2-dihexadecanoyl-sn-glycerol 3-phosphate → 2-hexadecanoyl-sn-glycerol 3-phosphate + Hexadecanoate (n-C16:0)  (periplasm)
   Genes: EFZ53282_1

166. Phospholipase A2 (phosphatidate, n-C16:0) (periplasm), EC 3.1.1.4
   H2O + 1,2-dihexadecanoyl-sn-glycerol 3-phosphate → 1-hexadecanoyl-sn-glycerol 3-phosphate + H+ + Hexadecanoate (n-C16:0)  (periplasm)
   Genes: EFZ53282_1

167. Lysophospholipase L1 (2-acylglycerophosphotidate, n-C16:0) (periplasm), EC 3.1.1.5
   1-hexadecanoyl-sn-glycerol 3-phosphate + H2O → Glycerol 3-phosphate + H+ + Hexadecanoate (n-C16:0)  (periplasm)
   Genes: EFZ50114_1

168. Phospholipase A1 (phosphatidylglycerol, n-C16:0) (periplasm)
   H2O + Phosphatidylglycerol (dihexadecanoyl, n-C16:0) → 2-Acyl-sn-glycero-3-phosphoglycerol (n-C16:0) + H+ + Hexadecanoate (n-C16:0)  (periplasm)
   Genes: EFZ53282_1

169. Phospholipase A2 (phosphatidylglycerol, n-C16:0) (periplasm)
   H2O + Phosphatidylglycerol (dihexadecanoyl, n-C16:0) → 1-Acyl-sn-glycero-3-phosphoglycerol (n-C16:0) + H+ + Hexadecanoate (n-C16:0)  (periplasm)
   Genes: EFZ53282_1

170. Lysophospholipase L1 (2-acylglycerophosphoglycerol, n-C16:0) (periplasm)
   1-Acyl-sn-glycero-3-phosphoglycerol (n-C16:0) + H2O → Glycerophosphoglycerol + H+ + Hexadecanoate (n-C16:0)  (periplasm)
   Genes: EFZ50114_1

171. Cardiolipin synthase (periplasmic, n-C16:1)
   2 Phosphatidylglycerol (dihexadec-9-enoyl, n-C16:1) ⇌ Cardiolipin (tetrahexadec-9-enoyl, n-C16:1) + Glycerol  (periplasm)
   Genes: EFZ51324_1 or EFZ51493_1 or EFZ54100_1

172. Cardiolipin hydrolase (periplasm, n-C16:1)
   Cardiolipin (tetrahexadec-9-enoyl, n-C16:1) + H2O → H+ + 1,2-dihexadec-9-enoyl-sn-glycerol 3-phosphate + Phosphatidylglycerol (dihexadec-9-enoyl, n-C16:1)  (periplasm)

173. Phosphatidate phosphatase (periplasmic, n-C16:1)
   H2O + 1,2-dihexadec-9-enoyl-sn-glycerol 3-phosphate → 1,2-Diacyl-sn-glycerol (dihexadec-9-enoyl, n-C16:1) + Phosphate  (periplasm)
   Genes: EFZ53941_1

174. Phospholipase A1 (phosphatidate, n-C16:1) (periplasm)
   H2O + 1,2-dihexadec-9-enoyl-sn-glycerol 3-phosphate → 2-hexadec-9-enoyl-sn-glycerol 3-phosphate + Hexadecenoate (n-C16:1)  (periplasm)
   Genes: EFZ53282_1

175. Phospholipase A2 (phosphatidate, n-C16:1) (periplasm)
   H2O + 1,2-dihexadec-9-enoyl-sn-glycerol 3-phosphate → 1-hexadec-9-enoyl-sn-glycerol 3-phosphate + H+ + Hexadecenoate (n-C16:1)  (periplasm)
   Genes: EFZ53282_1

176. Lysophospholipase L1 (2-acylglycerophosphotidate, n-C16:1) (periplasm)
   1-hexadec-9-enoyl-sn-glycerol 3-phosphate + H2O → Glycerol 3-phosphate + H+ + Hexadecenoate (n-C16:1)  (periplasm)
   Genes: EFZ50114_1

177. Phospholipase A1 (phosphatidylglycerol, n-C16:1) (periplasm)
   H2O + Phosphatidylglycerol (dihexadec-9-enoyl, n-C16:1) → 2-Acyl-sn-glycero-3-phosphoglycerol (n-C16:1) + H+ + Hexadecenoate (n-C16:1)  (periplasm)
   Genes: EFZ53282_1

178. Phospholipase A2 (phosphatidylglycerol, n-C16:1) (periplasm)
   H2O + Phosphatidylglycerol (dihexadec-9-enoyl, n-C16:1) → 1-Acyl-sn-glycero-3-phosphoglycerol (n-C16:1) + H+ + Hexadecenoate (n-C16:1)  (periplasm)
   Genes: EFZ53282_1

179. Lysophospholipase L1 (2-acylglycerophosphoglycerol, n-C16:1) (periplasm)
   1-Acyl-sn-glycero-3-phosphoglycerol (n-C16:1) + H2O → Glycerophosphoglycerol + H+ + Hexadecenoate (n-C16:1)  (periplasm)
   Genes: EFZ50114_1

180. Cardiolipin synthase (periplasmic, n-C18:0)
   2 Phosphatidylglycerol (dioctadecanoyl, n-C18:0) ⇌ Cardiolipin (tetraoctadecanoyl, n-C18:0) + Glycerol  (periplasm)
   Genes: EFZ51324_1 or EFZ51493_1 or EFZ54100_1

181. Cardiolipin hydrolase (periplasm, n-C18:0)
   Cardiolipin (tetraoctadecanoyl, n-C18:0) + H2O → H+ + 1,2-dioctadecanoyl-sn-glycerol 3-phosphate + Phosphatidylglycerol (dioctadecanoyl, n-C18:0)  (periplasm)

182. Phospholipase A1 (phosphatidate, n-C18:0) (periplasm), EC 3.1.1.32
   H2O + 1,2-dioctadecanoyl-sn-glycerol 3-phosphate → 2-octadecanoyl-sn-glycerol 3-phosphate + Octadecanoate (n-C18:0)  (periplasm)
   Genes: EFZ53282_1

183. Phospholipase A2 (phosphatidate, n-C18:0) (periplasm), EC 3.1.1.4
   H2O + 1,2-dioctadecanoyl-sn-glycerol 3-phosphate → 1-octadecanoyl-sn-glycerol 3-phosphate + H+ + Octadecanoate (n-C18:0)  (periplasm)
   Genes: EFZ53282_1

184. Lysophospholipase L1 (2-acylglycerophosphotidate, n-C18:0) (periplasm), EC 3.1.1.5
   1-octadecanoyl-sn-glycerol 3-phosphate + H2O → Glycerol 3-phosphate + H+ + Octadecanoate (n-C18:0)  (periplasm)
   Genes: EFZ50114_1

185. Phospholipase A1 (phosphatidylglycerol, n-C18:0) (periplasm)
   H2O + Phosphatidylglycerol (dioctadecanoyl, n-C18:0) → 2-Acyl-sn-glycero-3-phosphoglycerol (n-C18:0) + H+ + Octadecanoate (n-C18:0)  (periplasm)
   Genes: EFZ53282_1

186. Phospholipase A2 (phosphatidylglycerol, n-C18:0) (periplasm)
   H2O + Phosphatidylglycerol (dioctadecanoyl, n-C18:0) → 1-Acyl-sn-glycero-3-phosphoglycerol (n-C18:0) + H+ + Octadecanoate (n-C18:0)  (periplasm)
   Genes: EFZ53282_1

187. Lysophospholipase L1 (2-acylglycerophosphoglycerol, n-C18:0) (periplasm)
   1-Acyl-sn-glycero-3-phosphoglycerol (n-C18:0) + H2O → Glycerophosphoglycerol + H+ + Octadecanoate (n-C18:0)  (periplasm)
   Genes: EFZ50114_1

188. Cardiolipin synthase (periplasmic, n-C18:1)
   2 Phosphatidylglycerol (dioctadec-11-enoyl, n-C18:1) ⇌ Cardiolipin (tetraoctadec-11-enoyl, n-C18:1) + Glycerol  (periplasm)
   Genes: EFZ51324_1 or EFZ51493_1 or EFZ54100_1

189. Cardiolipin hydrolase (periplasm, n-C18:1)
   Cardiolipin (tetraoctadec-11-enoyl, n-C18:1) + H2O → H+ + 1,2-dioctadec-11-enoyl-sn-glycerol 3-phosphate + Phosphatidylglycerol (dioctadec-11-enoyl, n-C18:1)  (periplasm)

190. Phosphatidate phosphatase (periplasmic, n-C18:1)
   H2O + 1,2-dioctadec-11-enoyl-sn-glycerol 3-phosphate → 1,2-Diacyl-sn-glycerol (dioctadec-11-enoyl, n-C18:1) + Phosphate  (periplasm)
   Genes: EFZ53941_1

191. Phospholipase A1 (phosphatidate, n-C18:1) (periplasm)
   H2O + 1,2-dioctadec-11-enoyl-sn-glycerol 3-phosphate → 2-octadec-11-enoyl-sn-glycerol 3-phosphate + Octadecenoate (n-C18:1)  (periplasm)
   Genes: EFZ53282_1

192. Phospholipase A2 (phosphatidate, n-C18:1) (periplasm)
   H2O + 1,2-dioctadec-11-enoyl-sn-glycerol 3-phosphate → 1-octadec-11-enoyl-sn-glycerol 3-phosphate + H+ + Octadecenoate (n-C18:1)  (periplasm)
   Genes: EFZ53282_1

193. Lysophospholipase L1 (2-acylglycerophosphotidate, n-C18:1) (periplasm)
   1-octadec-11-enoyl-sn-glycerol 3-phosphate + H2O → Glycerol 3-phosphate + H+ + Octadecenoate (n-C18:1)  (periplasm)
   Genes: EFZ50114_1

194. Phospholipase A1 (phosphatidylglycerol, n-C18:1) (periplasm)
   H2O + Phosphatidylglycerol (dioctadec-11-enoyl, n-C18:1) → 2-Acyl-sn-glycero-3-phosphoglycerol (n-C18:1) + H+ + Octadecenoate (n-C18:1)  (periplasm)
   Genes: EFZ53282_1

195. Phospholipase A2 (phosphatidylglycerol, n-C18:1) (periplasm)
   H2O + Phosphatidylglycerol (dioctadec-11-enoyl, n-C18:1) → 1-Acyl-sn-glycero-3-phosphoglycerol (n-C18:1) + H+ + Octadecenoate (n-C18:1)  (periplasm)
   Genes: EFZ53282_1

196. Lysophospholipase L1 (2-acylglycerophosphoglycerol, n-C18:1) (periplasm)
   1-Acyl-sn-glycero-3-phosphoglycerol (n-C18:1) + H2O → Glycerophosphoglycerol + H+ + Octadecenoate (n-C18:1)  (periplasm)
   Genes: EFZ50114_1

197. Phosphatidylglycerol phosphate phosphatase (periplasm, n-C14:0)
   H2O + Phosphatidylglycerophosphate (ditetradecanoyl, n-C14:0) → Phosphatidylglycerol (ditetradecanoyl, n-C14:0) + Phosphate  (periplasm)
   Genes: EFZ50016_1 or EFZ53941_1

198. Phosphatidylglycerol phosphate phosphatase (periplasm, n-C14:1)
   H2O + Phosphatidylglycerophosphate (ditetradec-7-enoyl, n-C14:1) → Phosphatidylglycerol (ditetradec-7-enoyl, n-C14:1) + Phosphate  (periplasm)
   Genes: EFZ50016_1 or EFZ53941_1

199. Phosphatidylglycerol phosphate phosphatase (periplasm, n-C16:0), EC 3.1.3.27
   H2O + Phosphatidylglycerophosphate (dihexadecanoyl, n-C16:0) → Phosphatidylglycerol (dihexadecanoyl, n-C16:0) + Phosphate  (periplasm)
   Genes: EFZ50016_1 or EFZ53941_1

200. Phosphatidylglycerol phosphate phosphatase (periplasm, n-C16:1), EC 3.1.3.27
   H2O + Phosphatidylglycerophosphate (dihexadec-9-enoyl, n-C16:1) → Phosphatidylglycerol (dihexadec-9-enoyl, n-C16:1) + Phosphate  (periplasm)
   Genes: EFZ50016_1 or EFZ53941_1

201. Phosphatidylglycerol phosphate phosphatase (periplasm, n-C18:0), EC 3.1.3.27
   H2O + Phosphatidylglycerophosphate (dioctadecanoyl, n-C18:0) → Phosphatidylglycerol (dioctadecanoyl, n-C18:0) + Phosphate  (periplasm)
   Genes: EFZ50016_1 or EFZ53941_1

202. Phosphatidylglycerol phosphate phosphatase (periplasm, n-C18:1), EC 3.1.3.27
   H2O + Phosphatidylglycerophosphate (dioctadec-11-enoyl, n-C18:1) → Phosphatidylglycerol (dioctadec-11-enoyl, n-C18:1) + Phosphate  (periplasm)
   Genes: EFZ50016_1 or EFZ53941_1

203. Phospholipase A1 (phosphatidylethanolamine, n-C12:0) (periplasm)
   H2O + Phosphatidylethanolamine (didodecanoyl, n-C12:0) → 2-Acyl-sn-glycero-3-phosphoethanolamine (n-C12:0) + Dodecanoate (n-C12:0) + H+  (periplasm)
   Genes: EFZ53282_1

204. Phospholipase A1 (phosphatidylethanolamine, n-C14:0) (periplasm)
   H2O + Phosphatidylethanolamine (ditetradecanoyl, n-C14:0) → 2-Acyl-sn-glycero-3-phosphoethanolamine (n-C14:0) + H+ + Tetradecanoate (n-C14:0)  (periplasm)
   Genes: EFZ53282_1

205. Phospholipase A1 (phosphatidylethanolamine, n-C14:1) (periplasm)
   H2O + Phosphatidylethanolamine (ditetradec-7-enoyl, n-C14:1) → 2-Acyl-sn-glycero-3-phosphoethanolamine (n-C14:1) + H+ + Tetradecenoate (n-C14:1)  (periplasm)
   Genes: EFZ53282_1

206. Phospholipase A1 (phosphatidylethanolamine, n-C16:0) (periplasm), EC 3.1.1.32
   H2O + Phosphatidylethanolamine (dihexadecanoyl, n-C16:0) → 2-Acyl-sn-glycero-3-phosphoethanolamine (n-C16:0) + H+ + Hexadecanoate (n-C16:0)  (periplasm)
   Genes: EFZ53282_1

207. Phospholipase A1 (phosphatidylethanolamine, n-C16:1) (periplasm)
   H2O + Phosphatidylethanolamine (dihexadec-9enoyl, n-C16:1) → 2-Acyl-sn-glycero-3-phosphoethanolamine (n-C16:1) + H+ + Hexadecenoate (n-C16:1)  (periplasm)
   Genes: EFZ53282_1

208. Phospholipase A1 (phosphatidylethanolamine, n-C18:0) (periplasm), EC 3.1.1.32
   H2O + Phosphatidylethanolamine (dioctadecanoyl, n-C18:0) → 2-Acyl-sn-glycero-3-phosphoethanolamine (n-C18:0) + H+ + Octadecanoate (n-C18:0)  (periplasm)
   Genes: EFZ53282_1

209. Phospholipase A1 (phosphatidylethanolamine, n-C18:1) (periplasm)
   H2O + Phosphatidylethanolamine (dioctadec-11-enoyl, n-C18:1) → 2-Acyl-sn-glycero-3-phosphoethanolamine (n-C18:1) + H+ + Octadecenoate (n-C18:1)  (periplasm)
   Genes: EFZ53282_1

210. Phospholipase A2 (phosphatidylethanolamine, n-C12:0) (periplasm)
   H2O + Phosphatidylethanolamine (didodecanoyl, n-C12:0) → 1-Acyl-sn-glycero-3-phosphoethanolamine (n-C12:0) + Dodecanoate (n-C12:0) + H+  (periplasm)
   Genes: EFZ53282_1

211. Lysophospholipase L1 (2-acylglycerophosphoethanolamine, n-C12:0) (periplasm)
   1-Acyl-sn-glycero-3-phosphoethanolamine (n-C12:0) + H2O → Dodecanoate (n-C12:0) + Sn-Glycero-3-phosphoethanolamine + H+  (periplasm)
   Genes: EFZ50114_1

212. Glycerophosphodiester phosphodiesterase (Glycerophosphoethanolamine), EC 3.1.4.46
   Sn-Glycero-3-phosphoethanolamine + H2O → Ethanolamine + Glycerol 3-phosphate + H+  (periplasm)
   Genes: EFZ54278_1

213. Phospholipase A2 (phosphatidylethanolamine, n-C14:0) (periplasm)
   H2O + Phosphatidylethanolamine (ditetradecanoyl, n-C14:0) → 1-Acyl-sn-glycero-3-phosphoethanolamine (n-C14:0) + H+ + Tetradecanoate (n-C14:0)  (periplasm)
   Genes: EFZ53282_1

214. Lysophospholipase L1 (2-acylglycerophosphoethanolamine, n-C14:0) (periplasm)
   1-Acyl-sn-glycero-3-phosphoethanolamine (n-C14:0) + H2O → Sn-Glycero-3-phosphoethanolamine + H+ + Tetradecanoate (n-C14:0)  (periplasm)
   Genes: EFZ50114_1

215. Phospholipase A2 (phosphatidylethanolamine, n-C14:1) (periplasm)
   H2O + Phosphatidylethanolamine (ditetradec-7-enoyl, n-C14:1) → 1-Acyl-sn-glycero-3-phosphoethanolamine (n-C14:1) + H+ + Tetradecenoate (n-C14:1)  (periplasm)
   Genes: EFZ53282_1

216. Lysophospholipase L1 (2-acylglycerophosphoethanolamine, n-C14:1) (periplasm)
   1-Acyl-sn-glycero-3-phosphoethanolamine (n-C14:1) + H2O → Sn-Glycero-3-phosphoethanolamine + H+ + Tetradecenoate (n-C14:1)  (periplasm)
   Genes: EFZ50114_1

217. Phospholipase A2 (phosphatidylethanolamine, n-C16:0) (periplasm)
   H2O + Phosphatidylethanolamine (dihexadecanoyl, n-C16:0) → 1-Acyl-sn-glycero-3-phosphoethanolamine (n-C16:0) + H+ + Hexadecanoate (n-C16:0)  (periplasm)
   Genes: EFZ53282_1

218. Lysophospholipase L1 (2-acylglycerophosphoethanolamine, n-C16:0) (periplasm)
   1-Acyl-sn-glycero-3-phosphoethanolamine (n-C16:0) + H2O → Sn-Glycero-3-phosphoethanolamine + H+ + Hexadecanoate (n-C16:0)  (periplasm)
   Genes: EFZ50114_1

219. Phospholipase A2 (phosphatidylethanolamine, n-C16:1) (periplasm)
   H2O + Phosphatidylethanolamine (dihexadec-9enoyl, n-C16:1) → 1-Acyl-sn-glycero-3-phosphoethanolamine (n-C16:1) + H+ + Hexadecenoate (n-C16:1)  (periplasm)
   Genes: EFZ53282_1

220. Lysophospholipase L1 (2-acylglycerophosphoethanolamine, n-C16:1) (periplasm)
   1-Acyl-sn-glycero-3-phosphoethanolamine (n-C16:1) + H2O → Sn-Glycero-3-phosphoethanolamine + H+ + Hexadecenoate (n-C16:1)  (periplasm)
   Genes: EFZ50114_1

221. Phospholipase A2 (phosphatidylethanolamine, n-C18:0) (periplasm)
   H2O + Phosphatidylethanolamine (dioctadecanoyl, n-C18:0) → 1-Acyl-sn-glycero-3-phosphoethanolamine (n-C18:0) + H+ + Octadecanoate (n-C18:0)  (periplasm)
   Genes: EFZ53282_1

222. Lysophospholipase L1 (2-acylglycerophosphoethanolamine, n-C18:0) (periplasm)
   1-Acyl-sn-glycero-3-phosphoethanolamine (n-C18:0) + H2O → Sn-Glycero-3-phosphoethanolamine + H+ + Octadecanoate (n-C18:0)  (periplasm)
   Genes: EFZ50114_1

223. Phospholipase A2 (phosphatidylethanolamine, n-C18:1) (periplasm)
   H2O + Phosphatidylethanolamine (dioctadec-11-enoyl, n-C18:1) → 1-Acyl-sn-glycero-3-phosphoethanolamine (n-C18:1) + H+ + Octadecenoate (n-C18:1)  (periplasm)
   Genes: EFZ53282_1

224. Lysophospholipase L1 (2-acylglycerophosphoethanolamine, n-C18:1) (periplasm)
   1-Acyl-sn-glycero-3-phosphoethanolamine (n-C18:1) + H2O → Sn-Glycero-3-phosphoethanolamine + H+ + Octadecenoate (n-C18:1)  (periplasm)
   Genes: EFZ50114_1